One subsystem of AGORA 1.03 Enterobacter asburiae LF7a, a genome-scale metabolic model of Enterobacter asburiae LF7a: 4 reactions and 5 genes.

reaction | equation | compartment | EC | gene rule | PMID
Adenine Phosphoribosyltransferase | Adenine + 5-Phospho-alpha-D-ribose 1-diphosphate → AMP + Diphosphate | cytosol | 2.4.2.7, 2.4.2.8 | g.27062.CDS.1215 | -
Guanine Phosphoribosyltransferase | Guanine + 5-Phospho-alpha-D-ribose 1-diphosphate → GMP + Diphosphate | cytosol | 2.4.2.22, 2.4.2.7, 2.4.2.8 | (g.27062.CDS.2908 or g.27062.CDS.63) or g.27062.CDS.777 | -
Hypoxanthine Phosphoribosyltransferase (Hypoxanthine) | Hypoxanthine + 5-Phospho-alpha-D-ribose 1-diphosphate → IMP + Diphosphate | cytosol | 2.4.2.8 | g.27062.CDS.63 or g.27062.CDS.2908 | -
uracil phosphoribosyltransferase | 5-Phospho-alpha-D-ribose 1-diphosphate + uracil → Diphosphate + UMP | cytosol | 2.4.2.9 | unknown gene and g.27062.CDS.3875 | -

Subsystem: Nucleotide salvage pathway